KBase model GCF_000233915.3: Ubiquinone and other terpenoid-quinone biosynthesis
Organism: Pseudoxanthomonas spadix BD-a59
15 reactions and 7 genes.
The model file names no subsystems; reactions are grouped by the subsystem or pathway that their identifiers have in BiGG, VMH, KEGG or MetaCyc, so a group may be only a fragment of its pathway.

reaction | equation | compartment | EC | gene rule | PMID
L-Tyrosine:2-oxoglutarate aminotransferase | 2-Oxoglutarate + L-Tyrosine ⇌ L-Glutamate + p-hydroxyphenylpyruvate | cytosol | 2.6.1.1, 2.6.1.5, 2.6.1.57 | DSC_RS06085 or DSC_RS08780 | -
4-Hydroxyphenylpyruvate:oxygen oxidoreductase (hydroxylating,decarboxylating) | O2 + p-hydroxyphenylpyruvate ⇌ CO2 + Homogentisate | cytosol | 1.13.11.27 | DSC_RS14490 | -
Chorismate hydroxymutase | Chorismate → Isochorismate | cytosol | 5.4.4.2, 5.4.99.6 | - | -
chorismate pyruvate-lyase (4-hydroxybenzoate-forming) | Chorismate → Pyruvate + 4-Hydroxybenzoate | cytosol | 4.1.3.40 | - | -
solanesyl-diphosphate:4-hydroxybenzoate nonaprenyltransferase | 4-Hydroxybenzoate + Solanesyl diphosphate ⇌ PPi + H+ + Nonaprenyl-4-hydroxybenzoate | cytosol | 2.5.1.39 | DSC_RS00120 | -
all-trans-octaprenyl-diphosphate:4-hydroxybenzoate 3-octaprenyltransferase | 4-Hydroxybenzoate + Farnesylfarnesylgeraniol → PPi + H+ + 3-Octaprenyl-4-hydroxybenzoate | cytosol | 2.5.1.-, 2.5.1.39 | DSC_RS00120 | -
3-octaprenyl-4-hydroxybenzoate carboxy-lyase | H+ + 3-Octaprenyl-4-hydroxybenzoate → CO2 + 2-Octaprenylphenol | cytosol | 4.1.1.- | - | -
rxn03394 | NADPH + O2 + H+ + 2-Octaprenylphenol → H2O + NADP + 2-Octaprenyl-6-hydroxyphenol | cytosol | 1.14.13.- | DSC_RS14230 | -
S-adenosyl-L-methionine:3-(all-trans-octaprenyl)benzene-1,2-diol 2-O-methyltransferase | S-Adenosyl-L-methionine + 2-Octaprenyl-6-hydroxyphenol ⇌ S-Adenosyl-homocysteine + H+ + 2-Octaprenyl-6-methoxyphenol | cytosol | 2.1.1.222 | DSC_RS07105 | -
3-demethylubiquinone-9 3-o-methyltransferase | S-Adenosyl-L-methionine + 2-Octaprenyl-3-methyl-5-hydroxy-6-methoxy-1,4-benzoquinone ⇌ S-Adenosyl-homocysteine + H+ + Ubiquinone-8 | cytosol | 2.1.1.64 | DSC_RS07105 | -
(1R,6R)-6-hydroxy-2-succinylcyclohexa-2,4-diene-1-carboxylate hydrolyase (2-succinylbenzoate-forming) | SHCHC → H2O + Succinylbenzoate | cytosol | 4.2.1.113 | - | -
O-Succinylbenzoate:CoA ligase (AMP-forming) | ATP + CoA + Succinylbenzoate → PPi + AMP + H+ + Succinylbenzoyl-CoA | cytosol | 6.2.1.26 | - | -
O-Succinylbenzoyl-CoA 1,4-dihydroxy-2-naphthoate-lyase | Succinylbenzoyl-CoA → CoA + 1-4-Dihydroxy-2-naphthoate | cytosol | 4.1.3.36 | - | -
rxn03397_c0 | S-Adenosyl-L-methionine + 2-Octaprenyl-6-methoxy-1,4-benzoquinone → S-Adenosyl-homocysteine + H+ + 2-Octaprenyl-3-methyl-6-methoxy-1,4-benzoquinone | cytosol | 2.1.1.201 | - | -
2-Octaprenyl-3-methyl-6-methoxy-1,4-benzoquinone ,NADPH2:oxygen oxidoreductase | NADPH + O2 + H+ + 2-Octaprenyl-3-methyl-6-methoxy-1,4-benzoquinone → H2O + NADP + 2-Octaprenyl-3-methyl-5-hydroxy-6-methoxy-1,4-benzoquinone | cytosol | 1.14.13.- | DSC_RS04375 | -

Genes: DSC_RS07105, DSC_RS00120, DSC_RS06085, DSC_RS08780, DSC_RS04375, DSC_RS14490, DSC_RS14230